Pathway: Cysteine and methionine metabolism - Psychrobacter sp. P11G5
KEGG pathway psyg00270
Organism: Psychrobacter sp. P11G5 (Prokaryotes > Bacteria > other Gammaproteobacteria > Psychrobacter)
The steps and any description are KEGG's general ones. This genome's genes are matched to them by orthology.
Class: Metabolism > Amino acid metabolism

Cysteine and methionine are sulfur-containing amino acids. Cysteine is synthesized from serine through different pathways in different organism groups. In bacteria and plants, cysteine is converted from serine (via acetylserine) by transfer of hydrogen sulfide. In animals, methionine-derived homocysteine is used as sulfur source and its condensation product with serine (cystathionine) is converted to cysteine. Cysteine is metabolized to pyruvate in multiple routes. Methionine is an essential amino acid, which animals cannot synthesize. In bacteria and plants, methionine is synthesized from aspartate. S-Adenosylmethionine (SAM), synthesized from methionine and ATP, is a methyl group donor in many important transfer reactions including DNA methylation for regulation of gene expression. SAM may also be used to regenerate methionine in the methionine salvage pathway.

Methionine biosynthesis, aspartate => homoserine => methionine (module M00017, partly present):
1. L-Aspartate => 4-Phospho-L-aspartate. ATP + L-Aspartate <=> ADP + 4-Phospho-L-aspartate (R00480, EC 2.7.2.4). Catalysed by aspartate kinase: AK825_08400.
2. 4-Phospho-L-aspartate => L-Aspartate 4-semialdehyde. L-Aspartate 4-semialdehyde + Orthophosphate + NADP+ <=> 4-Phospho-L-aspartate + NADPH + H+ (R02291, EC 1.2.1.11). Catalysed by aspartate-semialdehyde dehydrogenase: AK825_08715.
3. L-Aspartate 4-semialdehyde <=> L-Homoserine. L-Homoserine + NAD+ <=> L-Aspartate 4-semialdehyde + NADH + H+ (R01773, EC 1.1.1.3). Catalysed by homoserine dehydrogenase: AK825_01645. Alternatively: L-Homoserine + NADP+ <=> L-Aspartate 4-semialdehyde + NADPH + H+ (R01775, EC 1.1.1.3). Catalysed by homoserine dehydrogenase: AK825_01645.
4. L-Homoserine <=> O-Succinyl-L-homoserine. Succinyl-CoA + L-Homoserine <=> CoA + O-Succinyl-L-homoserine (R01777, EC 2.3.1.46). Catalysed by homoserine O-acetyltransferase/O-succinyltransferase: AK825_02400.
5. O-Succinyl-L-homoserine => L-Cystathionine. Reaction R03260. No gene is listed for this step.
6. From the product of step 3: L-Homoserine => O-Phospho-L-homoserine. Reaction R01771. No gene is listed for this step.
7. O-Phospho-L-homoserine => L-Cystathionine. Reaction R13363. No gene is listed for this step.
8. L-Cystathionine => L-Homocysteine. L-Cystathionine + H2O <=> L-Homocysteine + Ammonia + Pyruvate (R01286, EC 4.4.1.13). Catalysed by cysteine-S-conjugate beta-lyase: AK825_00055.
9. L-Homocysteine => L-Methionine. 5-Methyltetrahydrofolate + L-Homocysteine <=> Tetrahydrofolate + L-Methionine (R00946, EC 2.1.1.13). Catalysed by 5-methyltetrahydrofolate--homocysteine methyltransferase: AK825_02655. Alternatively: 5-Methyltetrahydropteroyltri-L-glutamate + L-Homocysteine <=> Tetrahydropteroyltri-L-glutamate + L-Methionine (R04405, EC 2.1.1.14). Catalysed by 5-methyltetrahydropteroyltriglutamate--homocysteine methyltransferase: AK825_13575.

Methionine degradation (module M00035, partly present):
1. L-Methionine => S-Adenosyl-L-methionine. Orthophosphate + Diphosphate + S-Adenosyl-L-methionine <=> ATP + L-Methionine + H2O (R00177, EC 2.5.1.6). Catalysed by S-adenosylmethionine synthetase: AK825_04530.
2. S-Adenosyl-L-methionine => S-Adenosyl-L-homocysteine. Reaction R04858. No gene is listed for this step.
3. S-Adenosyl-L-homocysteine => L-Homocysteine. S-Adenosyl-L-homocysteine + H2O <=> Adenosine + L-Homocysteine (R00192, EC 3.13.2.1). Catalysed by adenosylhomocysteinase: AK825_06190.
4. L-Serine + L-Homocysteine => L-Cystathionine. Reaction R01290. No gene is listed for this step.

Further reactions:
* 5'-Methylthioadenosine => S-Methyl-5-thio-D-ribose 1-phosphate. 5'-Methylthioadenosine + Orthophosphate <=> Adenine + S-Methyl-5-thio-D-ribose 1-phosphate (R01402, EC 2.4.2.28). Catalysed by 5'-methylthioadenosine phosphorylase: AK825_09585; purine-nucleoside/S-methyl-5'-thioadenosine phosphorylase / adenosine deaminase: AK825_07755.
* 4-Methylthio-2-oxobutanoic acid => L-Methionine. 4-Methylthio-2-oxobutanoic acid + L-Glutamate <=> L-Methionine + 2-Oxoglutarate (R07396, EC 2.6.1.57). Catalysed by aromatic-amino-acid transaminase: AK825_05095.
* L-Serine <=> O-Acetyl-L-serine. L-Serine + Acetyl-CoA <=> O-Acetyl-L-serine + CoA (R00586, EC 2.3.1.30). Catalysed by serine O-acetyltransferase: AK825_06720.
* Methanethiol => L-Methionine. O-Acetyl-L-homoserine + Methanethiol <=> L-Methionine + Acetate (R00651, EC 2.5.1.49). Catalysed by O-acetylhomoserine (thiol)-lyase: AK825_12550.
* L-Homoserine => O-Acetyl-L-homoserine. Acetyl-CoA + L-Homoserine <=> CoA + O-Acetyl-L-homoserine (R01776, EC 2.3.1.31). Catalysed by homoserine O-acetyltransferase/O-succinyltransferase: AK825_02400.
* O-Acetyl-L-homoserine => L-Homocysteine. O-Acetyl-L-homoserine + Hydrogen sulfide <=> L-Homocysteine + Acetate (R01287, EC 2.5.1.49). Catalysed by O-acetylhomoserine (thiol)-lyase: AK825_12550.
* O-Acetyl-L-homoserine => L-Homocysteine. O-Acetyl-L-homoserine + Thiosulfate + Thioredoxin + H+ <=> L-Homocysteine + Sulfite + Thioredoxin disulfide + Acetate (R02026). Catalysed by O-acetylhomoserine (thiol)-lyase: AK825_12550.
* 2-Oxobutanoate <=> (S)-2-Aminobutanoate. (S)-2-Aminobutanoate + 2-Oxoglutarate <=> 2-Oxobutanoate + L-Glutamate (R10991, EC 2.6.1.42). Catalysed by branched-chain amino acid aminotransferase: AK825_06520.
* (S)-2-Aminobutanoate => gamma-L-Glutamyl-L-2-aminobutyrate. ATP + L-Glutamate + (S)-2-Aminobutanoate <=> ADP + Orthophosphate + gamma-L-Glutamyl-L-2-aminobutyrate (R10993, EC 6.3.2.2). Catalysed by glutamate---cysteine ligase: AK825_00215.
* O-Succinyl-L-homoserine => L-Homocysteine. O-Succinyl-L-homoserine + Hydrogen sulfide <=> L-Homocysteine + Succinate (R01288, EC 2.5.1.-). Catalysed by O-succinylhomoserine sulfhydrylase: AK825_09310.
* L-Cysteine <=> Pyruvate. L-Cysteine + H2O <=> Hydrogen sulfide + Pyruvate + Ammonia (R00782, EC 4.4.1.13). Catalysed by cysteine-S-conjugate beta-lyase: AK825_00055.
* 3-Sulfino-L-alanine => 3-Sulfinylpyruvate. 3-Sulfino-L-alanine + 2-Oxoglutarate <=> 3-Sulfinylpyruvate + L-Glutamate (R02619, EC 2.6.1.1). Catalysed by aspartate aminotransferase: AK825_09735.
* L-Cysteine <=> Mercaptopyruvate. L-Cysteine + 2-Oxoglutarate <=> Mercaptopyruvate + Glutamate (R00896, EC 2.6.1.1). Catalysed by aspartate aminotransferase: AK825_09735.
* L-Cysteate <=> 3-Sulfopyruvate. L-Cysteate + 2-Oxoglutarate <=> 3-Sulfopyruvate + L-Glutamate (R02433, EC 2.6.1.1). Catalysed by aspartate aminotransferase: AK825_09735.
* L-Cysteate => HSO3- + Pyruvate. L-Cysteate + H2O <=> Pyruvate + HSO3- + Ammonia (R07634, EC 4.4.1.25). Catalysed by L-cysteate sulfo-lyase: AK825_04005.
* L-Cysteine <=> D-Cysteine (R00903, EC 5.1.1.10). Catalysed by amino-acid racemase: AK825_00110.
* L-Cystine => Thiocysteine. L-Cystine + H2O <=> Pyruvate + Ammonia + Thiocysteine (R02408, EC 4.4.1.13). Catalysed by cysteine-S-conjugate beta-lyase: AK825_00055.
* L-Serine => Dehydroalanine. L-Serine <=> Dehydroalanine + H2O (R00590, EC 4.3.1.17). Catalysed by L-serine dehydratase: AK825_06640.
* O-Phospho-L-serine <=> 3-Phosphonooxypyruvate. O-Phospho-L-serine + 2-Oxoglutarate <=> 3-Phosphonooxypyruvate + L-Glutamate (R04173, EC 2.6.1.52). Catalysed by phosphoserine aminotransferase: AK825_06260.
* 3-Phosphonooxypyruvate <=> 3-Phospho-D-glycerate. 3-Phospho-D-glycerate + NAD+ <=> 3-Phosphonooxypyruvate + NADH + H+ (R01513, EC 1.1.1.95). Catalysed by D-3-phosphoglycerate dehydrogenase / 2-oxoglutarate reductase: AK825_02375.
* O-Acetyl-L-serine => S-Sulfo-L-cysteine. O-Acetyl-L-serine + Thiosulfate <=> S-Sulfo-L-cysteine + Acetate (R03132, EC 2.5.1.144). Catalysed by S-sulfo-L-cysteine synthase (O-acetyl-L-serine-dependent): AK825_02180.
* (2R)-3-Sulfolactate <=> 3-Sulfopyruvate. (2R)-3-Sulfolactate + NAD+ <=> 3-Sulfopyruvate + NADH + H+ (R07136, EC 1.1.1.37). Catalysed by malate dehydrogenase: AK825_11665.
* D-Cysteate + H2O <=> Pyruvate + HSO3- + Ammonia (R13759). Catalysed by L-cysteate sulfo-lyase: AK825_04005.
